# Starch and sucrose metabolism - Weissella tructae W-1
KEGG pathway wtr00500
Organism: Weissella tructae W-1 (Prokaryotes > Bacteria > Bacilli > Weissella)
Derived from the reference map by orthology, which does not show that the pathway is active here.
Only part of this genome's gene assignments is listed here.
Class: Metabolism > Carbohydrate metabolism

## Reactions
* D-Glucose 1-phosphate => UDP-glucose. UTP + D-Glucose 1-phosphate <=> Diphosphate + UDP-glucose (R00289, EC 2.7.7.9). Catalysed by UTP--glucose-1-phosphate uridylyltransferase: galU (KHQ32_01075).
* D-Glucose 1-phosphate <=> D-Glucose 6-phosphate (R08639, EC 5.4.2.2). Catalysed by phosphoglucomutase: KHQ32_04830.
* D-Glucose => D-Glucose 6-phosphate. ATP + D-Glucose <=> ADP + D-Glucose 6-phosphate (R00299, EC 2.7.1.2). Catalysed by glucokinase: KHQ32_05570.
* beta-D-Glucose 1-phosphate <=> D-Glucose 6-phosphate (R11310, EC 5.4.2.6). Catalysed by beta-phosphoglucomutase: pgmB (KHQ32_06775).
* D-Glucose 6-phosphate <=> D-Fructose 6-phosphate (R00771, EC 5.3.1.9). Catalysed by glucose-6-phosphate isomerase: KHQ32_00980.
* Cellobiose => 6-Phospho-beta-D-glucosyl-(1,4)-D-glucose. Protein N(pi)-phospho-L-histidine + Cellobiose <=> Protein histidine + 6-Phospho-beta-D-glucosyl-(1,4)-D-glucose (R11172, EC 2.7.1.205). Catalysed by cellobiose PTS system EIIA component: KHQ32_05465; cellobiose PTS system EIIB component: KHQ32_05460; cellobiose PTS system EIIC component: celB (KHQ32_05450).
* Maltose => D-Glucose. Maltose + H2O <=> 2 D-Glucose (R00028, EC 3.2.1.20). Catalysed by alpha-glucosidase: KHQ32_03575.
* Sucrose => D-Glucose + D-Fructose. Sucrose + H2O <=> D-Fructose + D-Glucose (R00801, EC 3.2.1.20). Catalysed by alpha-glucosidase: KHQ32_03575.
